Path2Models BMID000000142103: Benzoate degradation
Organism: Pasteurella multocida subsp. multocida str. 3480
1 reaction and 1 gene.
The model assigns no subsystems; reactions are grouped by the KEGG pathway of their KEGG reaction, so a group may be only a fragment of its pathway. Arrows are two-way because the pipeline did not curate directions.

- H(+) + NADH(2-) + acetyl-CoA(4-) <-> CoA + acetaldehyde + NAD(+) in the intracellular. acetaldehyde:NAD+ oxidoreductase (CoA-acetylating) (EC 1.2.1.10), encoded by NT08PM_1773.